One subsystem of 1290.137 (emmamglass/ProbioticsAndWomensHealth), a genome-scale metabolic model of Staphylococcus hominis: 8 reactions and 6 genes.
The model file names no subsystems; reactions are grouped by the subsystem or pathway that their identifiers have in BiGG, VMH, KEGG or MetaCyc, so a group may be only a fragment of its pathway.
Gene identifiers with a prefix, such as shom:EGX58_06240, appear to be sequence matches in KEGG and can belong to other species.

- R-S-Glutathione + H2O ⇌ R-S-Cysteinylglycine + L-Glutamate in the cytosol. (5-Glutamyl)-peptide:amino-acid 5-glutamyltransferase (EC 2.3.2.2), encoded by shom:EGX58_06240.
- H2O + GSH ⇌ L-Glutamate + Cys-Gly in the cytosol. Glutathione Gamma-Glutamylaminopeptidase (EC 2.3.2.2, 3.4.19.13), encoded by shom:EGX58_06240.
- L-Amino acid + GSH ⇌ (5-L-Glutamyl)-L-amino acid + Cys-Gly in the cytosol. Glutathione:L-Amino-Acid 5-Glutamyltransferase (EC 2.3.2.2), encoded by shom:EGX58_06240.
- H2O + Cys-Gly ⇌ Glycine + L-Cysteine in the cytosol. L-cysteinylglycine dipeptidase (EC 3.4.11.1, 3.4.11.2, 3.4.11.23), encoded by shom:EGX58_02110.
- H2O + R-S-Cysteinylglycine ⇌ R-S-Alanine + Glycine in the cytosol. Cytosol Aminopeptidase (EC 3.4.11.1, 3.4.11.2, 3.4.11.23), encoded by shom:EGX58_02110.
- NADP + Isocitrate → NADPH + CO2 + 2-Oxoglutarate in the cytosol. Isocitrate Dehydrogenase (Nadp+) (EC 1.1.1.42), encoded by shom:EGX58_09605.
- Oxidized glutathione + NADPH + H+ ⇌ 2 GSH + NADP in the cytosol. Glutathione Reductase (Nadph) (EC 1.6.4.2, 1.8.1.7), encoded by shom:EGX58_04965 or llm:llmg_2331.
- H2O2 + 2 GSH → 2 H2O + Oxidized glutathione in the cytosol. GLUTATHIONE PEROXIDASE 6 (EC 1.11.1.9), encoded by shom:EGX58_00260.

Subsystem: Glutathione metabolism